Cardiolipin Biosynthesis CL(18:0/18:0/18:0/18:3(9Z,12Z,15Z)) (SMP0081236, PW082252)

Organism: Arabidopsis thaliana
Category: Metabolite Pathway / Metabolic

Description
Cardiolipin (CL) is an important component of the inner mitochondrial membrane, and it is essential for the optimal function of numerous enzymes that are involved in mitochondrial energy metabolism (Wikipedia). Cardiolipin biosynthesis occurs mainly in the mitochondria. All membrane-localized enzymes are coloured dark green in the image. First, dihydroxyacetone phosphate (or glycerone phosphate) from glycolysis is used by the chloroplastic enzyme glycerol-3-phosphate dehydrogenase [NAD(+)] to synthesize sn-glycerol 3-phosphate. Second, the mitochondrial enzyme glycerol-3-phosphate acyltransferase esterifies an acyl-group to the sn-1 position of sn-glycerol 3-phosphate to form 1-acyl-sn-glycerol 3-phosphate (lysophosphatidic acid or LPA). Third, the enzyme 1-acyl-sn-glycerol-3-phosphate acyltransferase converts LPA into phosphatidic acid (PA or 1,2-diacyl-sn-glycerol 3-phosphate) by esterifying an acyl-group to the sn-2 position of the glycerol backbone. PA is then transferred to the inner mitochondrial membrane to continue cardiolipin synthesis. Fourth, magnesium-dependent phosphatidate cytidylyltransferase catalyzes the conversion of PA into CDP-diacylglycerol. Fifth, CDP-diacylglycerol--glycerol-3-phosphate 3-phosphatidyltransferase synthesizes phosphatidylglycerophosphate (PGP). Sixth, phosphatidylglycerophosphatase and protein-tyrosine phosphatase dephosphorylates PGP to form phosphatidylglycerol (PG). Last, cardiolipin synthase catalyzes the synthesis of cardiolipin by transferring a phosphatidyl group from a second CDP-diacylglycerol to PG. It requires a divalent metal cation cofactor.

Reactions and transport
1. NADH + Dihydroxyacetone phosphate + Hydrogen Ion => NAD + Glycerol 3-phosphate; catalyst: Glycerol-3-phosphate dehydrogenase [NAD(+)], chloroplastic (DHAPRD)
2. Stearoyl-CoA + Glycerol 3-phosphate => Coenzyme A + LPA(18:0/0:0); catalyst: glycerol-3-phosphate acyltransferase 1 (GPAT1)
3. Stearoyl-CoA + LPA(18:0/0:0) => Coenzyme A + PA(18:0/18:0); catalyst: 1-acyl-sn-glycerol-3-phosphate acyltransferase 3 (LPAT3)
4. Transport: PA(18:0/18:0) [Mitochondrial Outer Membrane] => PA(18:0/18:0) [Mitochondrial Inner Membrane]
5. Cytidine triphosphate + PA(18:0/18:0) => Pyrophosphate + CDP-DG(18:0/18:0); catalyst: Phosphatidate cytidylyltransferase 1 (CDS1); EC 2.7.7.41
6. CDP-DG(18:0/18:0) + Glycerol 3-phosphate => Cytidine monophosphate + PGP(18:0/18:0); catalyst: CDP-diacylglycerol--glycerol-3-phosphate 3-phosphatidyltransferase 1, chloroplastic (PGP1); EC 2.7.8.5
7. Water + PGP(18:0/18:0) => PG(18:0/18:0) + Phosphate; catalyst: Putative dual specificity protein phosphatase DSP8 (AT2G35680)
8. CDP-DG(18:0/18:3(9Z,12Z,15Z)) + PG(18:0/18:0) => Cytidine monophosphate + CL(18:0/18:0/18:0/18:3(9Z,12Z,15Z)); catalyst: Cardiolipin synthase (CMP-forming), mitochondrial (CLS)

Linked pathways
Glycolysis via Dihydroxyacetone phosphate

Proteins
Cardiolipin synthase (CMP-forming), mitochondrial (CLS, Q93YW7); Phosphatidate cytidylyltransferase 1 (CDS1, O04928); 1-acyl-sn-glycerol-3-phosphate acyltransferase 3 (LPAT3, Q9SYC8); Putative dual specificity protein phosphatase DSP8 (AT2G35680, Q9ZQP1); glycerol-3-phosphate acyltransferase 1 (GPAT1, Q9SHJ5); CDP-diacylglycerol--glycerol-3-phosphate 3-phosphatidyltransferase 1, chloroplastic (PGP1, O80952); Glycerol-3-phosphate dehydrogenase [NAD(+)] 1, chloroplastic (DHAPRD, Q9SCX9)

Metabolites
CDP-DG(18:0/18:0); CDP-DG(18:0/18:3(9Z,12Z,15Z)); CL(18:0/18:0/18:0/18:3(9Z,12Z,15Z)); Coenzyme A; Cytidine monophosphate; Cytidine triphosphate; Dihydroxyacetone phosphate; Glycerol 3-phosphate; Hydrogen Ion; LPA(18:0/0:0); NAD; NADH; PA(18:0/18:0); PG(18:0/18:0); PGP(18:0/18:0); Phosphate; Pyrophosphate; Stearoyl-CoA; Water

References
PMID 22409430, PMID 22303259, PMID 9628582, PMID 27862469, PMID 14593172, PMID 12897259, PMID 11130712, PMID 14993207, PMID 9085581, PMID 12068104, PMID 10617197